Path2Models BMID000000141543: Histidine metabolism
Organism: Pelodictyon luteolum (strain DSM 273)
10 reactions and 18 genes.
The model assigns no subsystems; reactions are grouped by the KEGG pathway of their KEGG reaction, so a group may be only a fragment of its pathway. Arrows are two-way because the pipeline did not curate directions.

reaction | equation | compartment | EC | gene rule | PMID
1-(5-phospho-D-ribosyl)-ATP:diphosphate phospho-alpha-D-ribosyl-transferase | ATP + 5-phosphoribosyl diphosphate <=> diphosphate(3-) + 1-(5-phospho-D-ribosyl)-ATP | intracellular | 2.4.2.17 | Plut_0241 or MetaCyc_GHDM_251_MONOMER | -
Phosphoribosyl-ATP pyrophosphohydrolase | H(+) + diphosphate(3-) + 1-(5-phosphoribosyl)-5'-AMP <=> 1-(5-phospho-D-ribosyl)-ATP + H2O | intracellular | 3.6.1.31 | MetaCyc_GHDM_1701_MONOMER | -
5-Amino-2-oxopentanoate:2-oxoglutarate aminotransferase | 3-(imidazol-4-yl)-2-oxopropyl phosphate(2-) + L-glutamate <=> L-histidinol phosphate(1-) + 2-oxoglutarate | intracellular | 2.6.1.9 | Plut_1206 or MetaCyc_GHDM_1214_MONOMER | -
L-Histidinol-phosphate phosphohydrolase | L-histidinol(1+) + phosphate <=> L-histidinol phosphate(1-) + H2O | intracellular | 3.1.3.15 | MetaCyc_GHDM_231_MONOMER or MetaCyc_GHDM_1440_MONOMER | -
D-erythro-1-(Imidazol-4-yl)glycerol 3-phosphate hydro-lyase | 3-(imidazol-4-yl)-2-oxopropyl phosphate(2-) + H2O <=> D-erythro-1-(imidazol-4-yl)glycerol 3-phosphate(2-) | intracellular | 4.2.1.19 | Plut_0718 or MetaCyc_GHDM_732_MONOMER | -
R04558 | H(+) + D-erythro-1-(imidazol-4-yl)glycerol 3-phosphate(2-) + 5-amino-1-(5-phospho-D-ribosyl)imidazole-4-carboxamide(2-) + L-glutamate <=> 5-[(5-phospho-1-deoxy-D-ribulos-1-ylimino)methylamino]-1-(5-phospho-D-ribosyl)imidazole-4-carboxamide + L-glutamine zwitterion | intracellular | 2.4.2.-, 4.1.3.- | Plut_1518 or Plut_1691 or MetaCyc_GHDM_1526_MONOMER or MetaCyc_GHDM_1696_MONOMER | -
N-(5'-Phospho-D-ribosylformimino)-5-amino-1- (5''-phospho-D-ribosyl)-4-imidazolecarboxamide ketol-isomerase | 1-(5-phospho-D-ribosyl)-5-[(5-phospho-D-ribosylamino)methylideneamino]imidazole-4-carboxamide(4-) <=> 5-[(5-phospho-1-deoxy-D-ribulos-1-ylimino)methylamino]-1-(5-phospho-D-ribosyl)imidazole-4-carboxamide | intracellular | 5.3.1.16 | Plut_1690 or MetaCyc_GHDM_1695_MONOMER | -
1-(5-phospho-D-ribosyl)-AMP 1,6-hydrolase | 1-(5-phospho-D-ribosyl)-5-[(5-phospho-D-ribosylamino)methylideneamino]imidazole-4-carboxamide(4-) <=> 1-(5-phosphoribosyl)-5'-AMP + H2O | intracellular | 3.5.4.19 | Plut_1696 or MetaCyc_GHDM_1701_MONOMER | -
L-histidinal:NAD+ oxidoreductase | H2O + L-histidinal + NAD(+) <=> 2 H(+) + NADH(2-) + L-histidine zwitterion | intracellular | 1.1.1.23 | Plut_0554 or MetaCyc_GHDM_565_MONOMER | -
L-Histidinol:NAD+ oxidoreductase | H(+) + NADH(2-) + L-histidinal <=> L-histidinol(1+) + NAD(+) | intracellular | 1.1.1.23 | Plut_0554 or MetaCyc_GHDM_565_MONOMER | -